Cardiolipin Biosynthesis CL(12:0/15:0/18:0/27:0) (SMP0006094, PW006892)

Organism: Saccharomyces cerevisiae
Category: Metabolic

Description
The biosynthesis of cardiolipin (CL) begins in the endoplasmic reticulum. Glycerone phosphate interacts with an NADPH resulting in the release of NADP and glycerol 3-phosphate. Glycerol 3-phosphate reacts with glycerol-3-phosphate O-acyltransferase resulting in the release of 1-acyl-sn-glycerol 3-phosphate (lysophosphatidic acid or LysoPA). The resulting compound reacts with an acyl-CoA via lysophosphatidate acyltransferase, resulting in the release of a phosphatidic acid (PA or 1,2-diacyl-sn-glycerol 3-phosphate). Phosphatidic acid is transported to the mitochondrial outer membrane. Once in, it gets transported into the mitochondrial inner membrane. The phosphatidic acid reacts with cytidine triphosphate through a phosphatidate cytidyltransferase resulting in the release of a CDP-diacylglycerol (CDP-DG). The resulting compound reacts with a glycerol 3-phosphate through a CDP-diacylglycerol-glycerol-3-phosphate 3-phosphatidyltransferase resulting in the release of cytidine monophosphate and phosphatidylglycerophosphate (PGP). PGP reacts with phosphatidylglycerophosphatase GEP4 resulting in the release of phosphatidylglycerol (PG). PG reacts with a CDP-DG through a cardiolipin synthase resulting in the release of CL and cytidine monophosphate. Cardiolipin remodelling begins with the removal of an acyl chain to form 1-monolysocardiolipin (1-MLCL) via the lipase Cld1p. This is followed by the enzyme Taz1p transferring an acyl chain from a phospholipid (e.g. phosphatidylcholine) to reform cardiolipin.

Steps
1. Hydrogen Ion + Glycerone phosphate + NADPH => NADP + Glycerol 3-phosphate
2. (2E)-Hexadecenoyl-CoA + Glycerol 3-phosphate => Coenzyme A + 1-palmitoylglycerol 3-phosphate; catalyst: Glycerol-3-phosphate O-acyltransferase (GPT2, SCT1)
3. Palmityl-CoA + 1-palmitoylglycerol 3-phosphate => Coenzyme A + PA(12:0/15:0); catalyst: oleoyl-CoA: lysophosphatidate acyltransferase (LOA1, ALE1, TGL4, SLC1, TGL5)
4. Transport: PA(12:0/15:0) [Mitochondrial Outer Membrane] => PA(12:0/15:0) [Inner Membrane]; transporter: Ups1/Mdm35p heterodimer (UPS1, MDM35)
5. Transport: PA(12:0/15:0) [Endoplasmic Reticulum] => PA(12:0/15:0) [Mitochondrial Outer Membrane]; transporter: ERMES COMPLEX (MMM1, MDM12, MDM10, MDM34)
6. Cytidine triphosphate + Hydrogen Ion + PA(12:0/15:0) => CDP-DG(12:0/15:0) + Pyrophosphate; catalyst: Phosphatidate cytidylyltransferase (CDS1, TAM41); EC 2.7.7.41
7. CDP-DG(12:0/15:0) + Glycerol 3-phosphate => Cytidine monophosphate + PGP(16:0/16:0) + Hydrogen Ion; catalyst: CDP-diacylglycerol--glycerol-3-phosphate 3-phosphatidyltransferase (PGS1); EC 2.7.8.5
8. Water + PGP(16:0/16:0) => PG(16:0/16:0) + Phosphate; catalyst: Phosphatidylglycerophosphatase GEP4, mitochondrial (GEP4); EC 3.1.3.27
9. PG(16:0/16:0) + CDP-DG(18:0/27:0) => Cytidine monophosphate + Hydrogen Ion + CL(12:0/15:0/18:0/27:0); catalyst: Cardiolipin synthase (CMP-forming) (CRD1); EC 2.7.8.41
10. CL(12:0/15:0/18:0/27:0) => CL(12:0/15:0/18:0/27:0) (the change is not specified)
11. CL(12:0/15:0/18:0/27:0) => 1-MLCL(0:0/12:0/15:0/18:0); catalyst: lipase Cldp1 (CENPK1137D_3078)
12. 1-MLCL(0:0/12:0/15:0/18:0) => 2-MLCL(12:0/15:0/18:0/0:0)
13. 2-MLCL(12:0/15:0/18:0/0:0) => 2-MLCL(12:0/15:0/18:0/0:0) (the change is not specified)
14. 2-MLCL(12:0/15:0/18:0/0:0) => CL(12:0/15:0/18:0/27:0); catalyst: transacylase Taz1p (CENPK1137D_1833)

Proteins
Glycerol-3-phosphate O-acyltransferase 2 (GPT2, P36148); Glycerol-3-phosphate O-acyltransferase 1 (SCT1, P32784); acyl-CoA:lyso-phospholipid acyltransferase (ALE1, Q08548); Probable 1-acyl-sn-glycerol-3-phosphate acyltransferase (SLC1, P33333); Lipase 4 (TGL4, P36165); Lysophosphatidic acid:oleoyl-CoA acyltransferase 1 (LOA1, Q06508); Lipase 5 (TGL5, Q12043); CDP-diacylglycerol--glycerol-3-phosphate 3-phosphatidyltransferase (PGS1, P25578); Phosphatidate cytidylyltransferase, mitochondrial (TAM41, P53230); Phosphatidylglycerophosphatase GEP4, mitochondrial (GEP4, P38812); Protein UPS1, mitochondrial (UPS1, Q05776); Mitochondrial distribution and morphology protein 34 (MDM34, P53083); Phosphatidate cytidylyltransferase (CDS1, P38221); Mitochondrial distribution and morphology protein 35 (MDM35, O60200); Maintenance of mitochondrial morphology protein 1 (MMM1, P41800); Mitochondrial distribution and morphology protein 10 (MDM10, P18409); Mitochondrial distribution and morphology protein 12 (MDM12, Q92328); Cardiolipin synthase (CMP-forming) (CRD1, Q07560); lipase Cldp1 (CENPK1137D_3078, N1P9W4); transacylase Taz1p (CENPK1137D_1833, N1NWI7)

Metabolites
(2E)-Hexadecenoyl-CoA; 1-MLCL(0:0/12:0/15:0/18:0); 1-palmitoylglycerol 3-phosphate; 2-MLCL(12:0/15:0/18:0/0:0); CDP-DG(12:0/15:0); CDP-DG(18:0/27:0); CL(12:0/15:0/18:0/27:0); Coenzyme A; Cytidine monophosphate; Cytidine triphosphate; Glycerol 3-phosphate; Glycerone phosphate; Hydrogen Ion; NADP; NADPH; PA(12:0/15:0); PG(16:0/16:0); PGP(16:0/16:0); Palmityl-CoA; Phosphate; Pyrophosphate; Water